Model Exported from COBRA Toolbox (emilpaulitz/PCM): MetaCyc:pyrimidine ribonucleosides salvage I
Organism: an organism or community that the file does not name
3 reactions and 2 genes.

- Adenosine 5-triphosphate + Cytidine => Adenosine 5-diphosphate + Cytidine 5-monophosphate + H+, proton in the chloroplast. ATP:cytidine 5'-phosphotransferase (EC 2.7.1.213, 2.7.1.48), encoded by At3g27190 or At5g40870. Imported from aragem model, gpr from Uniprot
- H2O, water + H+, proton + Cytidine => Ammonia + Uridine in the chloroplast. cytidine aminohydrolase (EC 3.5.4.5), no gene assigned. Evidence and GPR from Uniprot or BRENDA
- Adenosine 5-triphosphate + Uridine => Adenosine 5-diphosphate + H+, proton + Uridine 5-phosphate in the chloroplast. ATP:uridine 5'-phosphotransferase (EC 2.7.1.213, 2.7.1.48), encoded by At3g27190 or At5g40870. Imported from aragem model, gpr from Uniprot

Genes: At3g27190, At5g40870